Transport  Nuclear in Saccharomyces cerevisiae S288C
Subsystem of iMM904 (hongzhonglu/Unified_Yeast_GEMs_Database), a genome-scale metabolic model of Saccharomyces cerevisiae S288C. It holds 28 reactions.

- Acetyl CoA [cytosol] <-> Acetyl CoA [nucleus]. acetyl CoA transport nuclear, no gene assigned.
- 2 Oxoglutarate [cytosol] + H [cytosol] <-> 2 Oxoglutarate [nucleus] + H [nucleus]. 2 oxoglutarate nuclear transport via proton symport, no gene assigned.
- AMP [nucleus] <-> AMP [cytosol]. AMP transport via diffusion cytosol to nucleus, no gene assigned.
- N Carbamoyl L aspartate [nucleus] <-> N Carbamoyl L aspartate [cytosol]. N carbomoyl L aspartate transport diffusion, no gene assigned.
- Carbamoyl phosphate [cytosol] <-> Carbamoyl phosphate [nucleus]. carbamoyl phosphate nuclear transport via diffusion, no gene assigned.
- CDP [cytosol] <-> CDP [nucleus]. CDP nuclear transport, no gene assigned.
- CO2 [nucleus] <-> CO2 [cytosol]. CO2 nuclear transport via diffusion, no gene assigned.
- Coenzyme A [cytosol] <-> Coenzyme A [nucleus]. coenzyme A transport nuclear, no gene assigned.
- dADP [cytosol] <-> dADP [nucleus]. DADP nuclear transport, no gene assigned.
- dCDP [cytosol] <-> dCDP [nucleus]. dCDP nuclear transport, no gene assigned.
- dGDP [cytosol] <-> dGDP [nucleus]. dGDP nuclear transport, no gene assigned.
- dUMP [cytosol] <-> dUMP [nucleus]. dUMP nuclear transport, no gene assigned.
- GDP [cytosol] <-> GDP [nucleus]. GDP nuclear transport, no gene assigned.
- L Glutamine [cytosol] + H [cytosol] <-> L Glutamine [nucleus] + H [nucleus]. glutamine nuclear transport via proton symport, no gene assigned.
- L Glutamate [cytosol] + H [cytosol] <-> L Glutamate [nucleus] + H [nucleus]. glutamate nuclear transport via proton symport, no gene assigned.
- Hydrogen peroxide [cytosol] <-> Hydrogen peroxide [nucleus]. hydrogen peroxide nuclear transport, no gene assigned.
- H2O [nucleus] <-> H2O [cytosol]. H2O transport nuclear, no gene assigned.
- Bicarbonate [cytosol] <-> Bicarbonate [nucleus]. bicarbonate nuclear transport via diffusion, no gene assigned.
- 1D myo Inositol 1 4 5 trisphosphate [cytosol] <-> 1D myo Inositol 1 4 5 trisphosphate [nucleus]. 1D myo Inositol 1 4 5 trisphosphate nuclear transport via diffusion, no gene assigned.
- myo Inositol hexakisphosphate [cytosol] <-> myo Inositol hexakisphosphate [nucleus]. inositol hexakisphosphate nuclear transport diffusion, no gene assigned.
- Nicotinamide adenine dinucleotide [nucleus] <-> Nicotinamide adenine dinucleotide [cytosol]. NAD transport nuclear through pores, no gene assigned.
- Ammonium [cytosol] <-> Ammonium [nucleus]. ammonia nuclear transport, no gene assigned.
- H [cytosol] + Phosphate [cytosol] <-> H [nucleus] + Phosphate [nucleus]. phosphate nuclear transport via proton symport, no gene assigned.
- phosphatidyl 1D myo inositol yeast specific [cytosol] <-> phosphatidyl 1D myo inositol yeast specific [nucleus]. phosphatidyl 1D myo insoitol nuclear transport yeast specific, no gene assigned.
- phosphatidyl 1D myo 4 inositol yeast specific [cytosol] <-> phosphatidyl 1D myo 4 inositol yeast specific [nucleus]. phosphatidyl 1D myo 4 inositol nuclear transport yeast specific, no gene assigned.
- UMP [cytosol] <-> UMP [nucleus]. UMP nuclear transport, no gene assigned.
- L Aspartate [cytosol] + H [cytosol] <-> L Aspartate [nucleus] + H [nucleus]. aspartate nuclear transport via proton symport, no gene assigned.
- L Aspartate [nucleus] <-> L Aspartate [cytosol]. L aspartate nuclear transport via diffusion, no gene assigned.